One subsystem of iMK_draft05 (jdtibochab/sensitivityAnalysis), a genome-scale metabolic model of an organism or community that the file does not name: 1056 reactions and 4 genes (part 4 of 12).
The model file names no subsystems; reactions are grouped by the subsystem or pathway that their identifiers have in BiGG, VMH, KEGG or MetaCyc, so a group may be only a fragment of its pathway.

267. Phospholipid: diacylglycerol acyltransferase (14:0/20:5(5Z,8Z,11Z,14Z,17Z)/18:3(6Z,9Z,12Z))
   1,2-Diacyl-sn-glycerol(14:0/20:5(5Z,8Z,11Z,14Z,17Z)) + Phosphatidylethanolamine(16:1(9Z)/18:3(6Z,9Z,12Z)) => 1-Acyl-sn-glycero-3-phosphoethanolamine (n-C16:1) + Triacylglycerol (14:0/20:5(5Z,8Z,11Z,14Z,17Z)/18:3(6Z,9Z,12Z))  (cytosol)
   Genes: CylT024712-RA or CylT028751-RA
   Note: Reaction included by getModelFromHomology

268. Phospholipid: diacylglycerol acyltransferase (14:0/20:5(5Z,8Z,11Z,14Z,17Z)/18:3(6Z,9Z,12Z))
   1,2-Diacyl-sn-glycerol(14:0/20:5(5Z,8Z,11Z,14Z,17Z)) + Phosphatidylethanolamine(18:0/18:3(6Z,9Z,12Z)) => 1-Acyl-sn-glycero-3-phosphoethanolamine (n-C18:0) + Triacylglycerol (14:0/20:5(5Z,8Z,11Z,14Z,17Z)/18:3(6Z,9Z,12Z))  (cytosol)
   Genes: CylT024712-RA or CylT028751-RA
   Note: Reaction included by getModelFromHomology

269. Phospholipid: diacylglycerol acyltransferase (14:0/20:5(5Z,8Z,11Z,14Z,17Z)/18:3(6Z,9Z,12Z))
   1,2-Diacyl-sn-glycerol(14:0/20:5(5Z,8Z,11Z,14Z,17Z)) + Phosphatidylethanolamine(18:2(9Z,12Z)/18:3(6Z,9Z,12Z)) => 1-18:2(9Z,12Z)-2-lysophosphatidylethanolamine + Triacylglycerol (14:0/20:5(5Z,8Z,11Z,14Z,17Z)/18:3(6Z,9Z,12Z))  (cytosol)
   Genes: CylT024712-RA or CylT028751-RA
   Note: Reaction included by getModelFromHomology

270. Phospholipid: diacylglycerol acyltransferase (14:0/20:5(5Z,8Z,11Z,14Z,17Z)/18:3(6Z,9Z,12Z))
   1,2-Diacyl-sn-glycerol(14:0/20:5(5Z,8Z,11Z,14Z,17Z)) + Phosphatidylethanolamine(18:1(9Z)/18:3(6Z,9Z,12Z)) => 1-Acyl-sn-glycero-3-phosphoethanolamine (n-C18:1) + Triacylglycerol (14:0/20:5(5Z,8Z,11Z,14Z,17Z)/18:3(6Z,9Z,12Z))  (cytosol)
   Genes: CylT024712-RA or CylT028751-RA
   Note: Reaction included by getModelFromHomology

271. Phospholipid: diacylglycerol acyltransferase (14:0/20:5(5Z,8Z,11Z,14Z,17Z)/18:3(6Z,9Z,12Z))
   1,2-Diacyl-sn-glycerol(14:0/20:5(5Z,8Z,11Z,14Z,17Z)) + Phosphatidylethanolamine(20:5(5Z,8Z,11Z,14Z,17Z)/18:3(6Z,9Z,12Z)) => 1-20:5(5Z,8Z,11Z,14Z,17Z)-2-lysophosphatidylethanolamine + Triacylglycerol (14:0/20:5(5Z,8Z,11Z,14Z,17Z)/18:3(6Z,9Z,12Z))  (cytosol)
   Genes: CylT024712-RA or CylT028751-RA
   Note: Reaction included by getModelFromHomology

272. Phospholipid: diacylglycerol acyltransferase (14:0/20:5(5Z,8Z,11Z,14Z,17Z)/18:3(6Z,9Z,12Z))
   1,2-Diacyl-sn-glycerol(14:0/20:5(5Z,8Z,11Z,14Z,17Z)) + Phosphatidylethanolamine(22:6(4Z,7Z,10Z,13Z,16Z,19Z)/18:3(6Z,9Z,12Z)) => 1-22:6(4Z,7Z,10Z,13Z,16Z,19Z)-2-lysophosphatidylethanolamine + Triacylglycerol (14:0/20:5(5Z,8Z,11Z,14Z,17Z)/18:3(6Z,9Z,12Z))  (cytosol)
   Genes: CylT024712-RA or CylT028751-RA
   Note: Reaction included by getModelFromHomology

273. Phospholipid: diacylglycerol acyltransferase (16:0/16:1(9Z)/18:3(6Z,9Z,12Z))
   1,2-Diacyl-sn-glycerol(16:0/16:1(9Z)) + Phosphatidylcholine(14:0/18:3(6Z,9Z,12Z)) => 1-14:0-2-lysophosphatidylcholine + Triacylglycerol (16:0/16:1(9Z)/18:3(6Z,9Z,12Z))  (cytosol)
   Genes: CylT024712-RA or CylT028751-RA
   Note: Reaction included by getModelFromHomology

274. Phospholipid: diacylglycerol acyltransferase (16:0/16:1(9Z)/18:3(6Z,9Z,12Z))
   1,2-Diacyl-sn-glycerol(16:0/16:1(9Z)) + Phosphatidylcholine(16:0/18:3(6Z,9Z,12Z)) => 1-16:0-2-lysophosphatidylcholine + Triacylglycerol (16:0/16:1(9Z)/18:3(6Z,9Z,12Z))  (cytosol)
   Genes: CylT024712-RA or CylT028751-RA
   Note: Reaction included by getModelFromHomology

275. Phospholipid: diacylglycerol acyltransferase (16:0/16:1(9Z)/18:3(6Z,9Z,12Z))
   1,2-Diacyl-sn-glycerol(16:0/16:1(9Z)) + Phosphatidylcholine(16:1(9Z)/18:3(6Z,9Z,12Z)) => 1-16:1(9Z)-2-lysophosphatidylcholine + Triacylglycerol (16:0/16:1(9Z)/18:3(6Z,9Z,12Z))  (cytosol)
   Genes: CylT024712-RA or CylT028751-RA
   Note: Reaction included by getModelFromHomology

276. Phospholipid: diacylglycerol acyltransferase (16:0/16:1(9Z)/18:3(6Z,9Z,12Z))
   1,2-Diacyl-sn-glycerol(16:0/16:1(9Z)) + Phosphatidylcholine(18:0/18:3(6Z,9Z,12Z)) => 1-18:0-2-lysophosphatidylcholine + Triacylglycerol (16:0/16:1(9Z)/18:3(6Z,9Z,12Z))  (cytosol)
   Genes: CylT024712-RA or CylT028751-RA
   Note: Reaction included by getModelFromHomology

277. Phospholipid: diacylglycerol acyltransferase (16:0/16:1(9Z)/18:3(6Z,9Z,12Z))
   1,2-Diacyl-sn-glycerol(16:0/16:1(9Z)) + Phosphatidylcholine(18:2(9Z,12Z)/18:3(6Z,9Z,12Z)) => 1-18:2(9Z,12Z)-2-lysophosphatidylcholine + Triacylglycerol (16:0/16:1(9Z)/18:3(6Z,9Z,12Z))  (cytosol)
   Genes: CylT024712-RA or CylT028751-RA
   Note: Reaction included by getModelFromHomology

278. Phospholipid: diacylglycerol acyltransferase (16:0/16:1(9Z)/18:3(6Z,9Z,12Z))
   1,2-Diacyl-sn-glycerol(16:0/16:1(9Z)) + Phosphatidylcholine(18:1(9Z)/18:3(6Z,9Z,12Z)) => 1-18:1(9Z)-2-lysophosphatidylcholine + Triacylglycerol (16:0/16:1(9Z)/18:3(6Z,9Z,12Z))  (cytosol)
   Genes: CylT024712-RA or CylT028751-RA
   Note: Reaction included by getModelFromHomology

279. Phospholipid: diacylglycerol acyltransferase (16:0/16:1(9Z)/18:3(6Z,9Z,12Z))
   1,2-Diacyl-sn-glycerol(16:0/16:1(9Z)) + Phosphatidylcholine(20:5(5Z,8Z,11Z,14Z,17Z)/18:3(6Z,9Z,12Z)) => 1-20:5(5Z,8Z,11Z,14Z,17Z)-2-lysophosphatidylcholine + Triacylglycerol (16:0/16:1(9Z)/18:3(6Z,9Z,12Z))  (cytosol)
   Genes: CylT024712-RA or CylT028751-RA
   Note: Reaction included by getModelFromHomology

280. Phospholipid: diacylglycerol acyltransferase (16:0/16:1(9Z)/18:3(6Z,9Z,12Z))
   1,2-Diacyl-sn-glycerol(16:0/16:1(9Z)) + Phosphatidylcholine(22:6(4Z,7Z,10Z,13Z,16Z,19Z)/18:3(6Z,9Z,12Z)) => 1-22:6(4Z,7Z,10Z,13Z,16Z,19Z)-2-lysophosphatidylcholine + Triacylglycerol (16:0/16:1(9Z)/18:3(6Z,9Z,12Z))  (cytosol)
   Genes: CylT024712-RA or CylT028751-RA
   Note: Reaction included by getModelFromHomology

281. Phospholipid: diacylglycerol acyltransferase (16:0/16:1(9Z)/18:3(6Z,9Z,12Z))
   1,2-Diacyl-sn-glycerol(16:0/16:1(9Z)) + Phosphatidylethanolamine(14:0/18:3(6Z,9Z,12Z)) => 1-Acyl-sn-glycero-3-phosphoethanolamine (n-C14:0) + Triacylglycerol (16:0/16:1(9Z)/18:3(6Z,9Z,12Z))  (cytosol)
   Genes: CylT024712-RA or CylT028751-RA
   Note: Reaction included by getModelFromHomology

282. Phospholipid: diacylglycerol acyltransferase (16:0/16:1(9Z)/18:3(6Z,9Z,12Z))
   1,2-Diacyl-sn-glycerol(16:0/16:1(9Z)) + Phosphatidylethanolamine(16:0/18:3(6Z,9Z,12Z)) => 1-Acyl-sn-glycero-3-phosphoethanolamine (n-C16:0) + Triacylglycerol (16:0/16:1(9Z)/18:3(6Z,9Z,12Z))  (cytosol)
   Genes: CylT024712-RA or CylT028751-RA
   Note: Reaction included by getModelFromHomology

283. Phospholipid: diacylglycerol acyltransferase (16:0/16:1(9Z)/18:3(6Z,9Z,12Z))
   1,2-Diacyl-sn-glycerol(16:0/16:1(9Z)) + Phosphatidylethanolamine(16:1(9Z)/18:3(6Z,9Z,12Z)) => 1-Acyl-sn-glycero-3-phosphoethanolamine (n-C16:1) + Triacylglycerol (16:0/16:1(9Z)/18:3(6Z,9Z,12Z))  (cytosol)
   Genes: CylT024712-RA or CylT028751-RA
   Note: Reaction included by getModelFromHomology

284. Phospholipid: diacylglycerol acyltransferase (16:0/16:1(9Z)/18:3(6Z,9Z,12Z))
   1,2-Diacyl-sn-glycerol(16:0/16:1(9Z)) + Phosphatidylethanolamine(18:0/18:3(6Z,9Z,12Z)) => 1-Acyl-sn-glycero-3-phosphoethanolamine (n-C18:0) + Triacylglycerol (16:0/16:1(9Z)/18:3(6Z,9Z,12Z))  (cytosol)
   Genes: CylT024712-RA or CylT028751-RA
   Note: Reaction included by getModelFromHomology

285. Phospholipid: diacylglycerol acyltransferase (16:0/16:1(9Z)/18:3(6Z,9Z,12Z))
   1,2-Diacyl-sn-glycerol(16:0/16:1(9Z)) + Phosphatidylethanolamine(18:2(9Z,12Z)/18:3(6Z,9Z,12Z)) => 1-18:2(9Z,12Z)-2-lysophosphatidylethanolamine + Triacylglycerol (16:0/16:1(9Z)/18:3(6Z,9Z,12Z))  (cytosol)
   Genes: CylT024712-RA or CylT028751-RA
   Note: Reaction included by getModelFromHomology

286. Phospholipid: diacylglycerol acyltransferase (16:0/16:1(9Z)/18:3(6Z,9Z,12Z))
   1,2-Diacyl-sn-glycerol(16:0/16:1(9Z)) + Phosphatidylethanolamine(18:1(9Z)/18:3(6Z,9Z,12Z)) => 1-Acyl-sn-glycero-3-phosphoethanolamine (n-C18:1) + Triacylglycerol (16:0/16:1(9Z)/18:3(6Z,9Z,12Z))  (cytosol)
   Genes: CylT024712-RA or CylT028751-RA
   Note: Reaction included by getModelFromHomology

287. Phospholipid: diacylglycerol acyltransferase (16:0/16:1(9Z)/18:3(6Z,9Z,12Z))
   1,2-Diacyl-sn-glycerol(16:0/16:1(9Z)) + Phosphatidylethanolamine(20:5(5Z,8Z,11Z,14Z,17Z)/18:3(6Z,9Z,12Z)) => 1-20:5(5Z,8Z,11Z,14Z,17Z)-2-lysophosphatidylethanolamine + Triacylglycerol (16:0/16:1(9Z)/18:3(6Z,9Z,12Z))  (cytosol)
   Genes: CylT024712-RA or CylT028751-RA
   Note: Reaction included by getModelFromHomology

288. Phospholipid: diacylglycerol acyltransferase (16:0/16:1(9Z)/18:3(6Z,9Z,12Z))
   1,2-Diacyl-sn-glycerol(16:0/16:1(9Z)) + Phosphatidylethanolamine(22:6(4Z,7Z,10Z,13Z,16Z,19Z)/18:3(6Z,9Z,12Z)) => 1-22:6(4Z,7Z,10Z,13Z,16Z,19Z)-2-lysophosphatidylethanolamine + Triacylglycerol (16:0/16:1(9Z)/18:3(6Z,9Z,12Z))  (cytosol)
   Genes: CylT024712-RA or CylT028751-RA
   Note: Reaction included by getModelFromHomology

289. Phospholipid: diacylglycerol acyltransferase (18:2(9Z,12Z)/16:0/16:1(9Z))
   1,2-Diacyl-sn-glycerol(18:2(9Z,12Z)/16:0) + Phosphatidylcholine(14:0/16:1(9Z)) => 1-14:0-2-lysophosphatidylcholine + Triacylglycerol (18:2(9Z,12Z)/16:0/16:1(9Z))  (cytosol)
   Genes: CylT024712-RA or CylT028751-RA
   Note: Reaction included by getModelFromHomology

290. Phospholipid: diacylglycerol acyltransferase (18:2(9Z,12Z)/16:0/16:1(9Z))
   1,2-Diacyl-sn-glycerol(18:2(9Z,12Z)/16:0) + Phosphatidylcholine(16:0/16:1(9Z)) => 1-16:0-2-lysophosphatidylcholine + Triacylglycerol (18:2(9Z,12Z)/16:0/16:1(9Z))  (cytosol)
   Genes: CylT024712-RA or CylT028751-RA
   Note: Reaction included by getModelFromHomology

291. Phospholipid: diacylglycerol acyltransferase (18:2(9Z,12Z)/16:0/16:1(9Z))
   1,2-Diacyl-sn-glycerol(18:2(9Z,12Z)/16:0) + Phosphatidylcholine(16:1(9Z)/16:1(9Z)) => 1-16:1(9Z)-2-lysophosphatidylcholine + Triacylglycerol (18:2(9Z,12Z)/16:0/16:1(9Z))  (cytosol)
   Genes: CylT024712-RA or CylT028751-RA
   Note: Reaction included by getModelFromHomology

292. Phospholipid: diacylglycerol acyltransferase (18:2(9Z,12Z)/16:0/16:1(9Z))
   1,2-Diacyl-sn-glycerol(18:2(9Z,12Z)/16:0) + Phosphatidylcholine(18:0/16:1(9Z)) => 1-18:0-2-lysophosphatidylcholine + Triacylglycerol (18:2(9Z,12Z)/16:0/16:1(9Z))  (cytosol)
   Genes: CylT024712-RA or CylT028751-RA
   Note: Reaction included by getModelFromHomology

293. Phospholipid: diacylglycerol acyltransferase (18:2(9Z,12Z)/16:0/16:1(9Z))
   1,2-Diacyl-sn-glycerol(18:2(9Z,12Z)/16:0) + Phosphatidylcholine(18:1(9Z)/16:1(9Z)) => 1-18:1(9Z)-2-lysophosphatidylcholine + Triacylglycerol (18:2(9Z,12Z)/16:0/16:1(9Z))  (cytosol)
   Genes: CylT024712-RA or CylT028751-RA
   Note: Reaction included by getModelFromHomology

294. Phospholipid: diacylglycerol acyltransferase (18:2(9Z,12Z)/16:0/16:1(9Z))
   1,2-Diacyl-sn-glycerol(18:2(9Z,12Z)/16:0) + Phosphatidylcholine(20:5(5Z,8Z,11Z,14Z,17Z)/16:1(9Z)) => 1-20:5(5Z,8Z,11Z,14Z,17Z)-2-lysophosphatidylcholine + Triacylglycerol (18:2(9Z,12Z)/16:0/16:1(9Z))  (cytosol)
   Genes: CylT024712-RA or CylT028751-RA
   Note: Reaction included by getModelFromHomology

295. Phospholipid: diacylglycerol acyltransferase (18:2(9Z,12Z)/16:0/16:1(9Z))
   1,2-Diacyl-sn-glycerol(18:2(9Z,12Z)/16:0) + Phosphatidylcholine(22:6(4Z,7Z,10Z,13Z,16Z,19Z)/16:1(9Z)) => 1-22:6(4Z,7Z,10Z,13Z,16Z,19Z)-2-lysophosphatidylcholine + Triacylglycerol (18:2(9Z,12Z)/16:0/16:1(9Z))  (cytosol)
   Genes: CylT024712-RA or CylT028751-RA
   Note: Reaction included by getModelFromHomology

296. Phospholipid: diacylglycerol acyltransferase (18:2(9Z,12Z)/16:0/16:1(9Z))
   1,2-Diacyl-sn-glycerol(18:2(9Z,12Z)/16:0) + Phosphatidylcholine(18:2(9Z,12Z)/16:1(9Z)) => 1-18:2(9Z,12Z)-2-lysophosphatidylcholine + Triacylglycerol (18:2(9Z,12Z)/16:0/16:1(9Z))  (cytosol)
   Genes: CylT024712-RA or CylT028751-RA
   Note: Reaction included by getModelFromHomology

297. Phospholipid: diacylglycerol acyltransferase (18:2(9Z,12Z)/16:0/16:1(9Z))
   1,2-Diacyl-sn-glycerol(18:2(9Z,12Z)/16:0) + Phosphatidylethanolamine(14:0/16:1(9Z)) => 1-Acyl-sn-glycero-3-phosphoethanolamine (n-C14:0) + Triacylglycerol (18:2(9Z,12Z)/16:0/16:1(9Z))  (cytosol)
   Genes: CylT024712-RA or CylT028751-RA
   Note: Reaction included by getModelFromHomology

298. Phospholipid: diacylglycerol acyltransferase (18:2(9Z,12Z)/16:0/16:1(9Z))
   1,2-Diacyl-sn-glycerol(18:2(9Z,12Z)/16:0) + Phosphatidylethanolamine(16:0/16:1(9Z)) => 1-Acyl-sn-glycero-3-phosphoethanolamine (n-C16:0) + Triacylglycerol (18:2(9Z,12Z)/16:0/16:1(9Z))  (cytosol)
   Genes: CylT024712-RA or CylT028751-RA
   Note: Reaction included by getModelFromHomology

299. Phospholipid: diacylglycerol acyltransferase (18:2(9Z,12Z)/16:0/16:1(9Z))
   1,2-Diacyl-sn-glycerol(18:2(9Z,12Z)/16:0) + Phosphatidylethanolamine (dihexadec-9enoyl, n-C16:1) => 1-Acyl-sn-glycero-3-phosphoethanolamine (n-C16:1) + Triacylglycerol (18:2(9Z,12Z)/16:0/16:1(9Z))  (cytosol)
   Genes: CylT024712-RA or CylT028751-RA
   Note: Reaction included by getModelFromHomology

300. Phospholipid: diacylglycerol acyltransferase (18:2(9Z,12Z)/16:0/16:1(9Z))
   1,2-Diacyl-sn-glycerol(18:2(9Z,12Z)/16:0) + Phosphatidylethanolamine(18:0/16:1(9Z)) => 1-Acyl-sn-glycero-3-phosphoethanolamine (n-C18:0) + Triacylglycerol (18:2(9Z,12Z)/16:0/16:1(9Z))  (cytosol)
   Genes: CylT024712-RA or CylT028751-RA
   Note: Reaction included by getModelFromHomology

301. Phospholipid: diacylglycerol acyltransferase (18:2(9Z,12Z)/16:0/16:1(9Z))
   1,2-Diacyl-sn-glycerol(18:2(9Z,12Z)/16:0) + Phosphatidylethanolamine(18:1(9Z)/16:1(9Z)) => 1-Acyl-sn-glycero-3-phosphoethanolamine (n-C18:1) + Triacylglycerol (18:2(9Z,12Z)/16:0/16:1(9Z))  (cytosol)
   Genes: CylT024712-RA or CylT028751-RA
   Note: Reaction included by getModelFromHomology

302. Phospholipid: diacylglycerol acyltransferase (18:2(9Z,12Z)/16:0/16:1(9Z))
   1,2-Diacyl-sn-glycerol(18:2(9Z,12Z)/16:0) + Phosphatidylethanolamine(20:5(5Z,8Z,11Z,14Z,17Z)/16:1(9Z)) => 1-20:5(5Z,8Z,11Z,14Z,17Z)-2-lysophosphatidylethanolamine + Triacylglycerol (18:2(9Z,12Z)/16:0/16:1(9Z))  (cytosol)
   Genes: CylT024712-RA or CylT028751-RA
   Note: Reaction included by getModelFromHomology

303. Phospholipid: diacylglycerol acyltransferase (18:2(9Z,12Z)/16:0/16:1(9Z))
   1,2-Diacyl-sn-glycerol(18:2(9Z,12Z)/16:0) + Phosphatidylethanolamine(22:6(4Z,7Z,10Z,13Z,16Z,19Z)/16:1(9Z)) => 1-22:6(4Z,7Z,10Z,13Z,16Z,19Z)-2-lysophosphatidylethanolamine + Triacylglycerol (18:2(9Z,12Z)/16:0/16:1(9Z))  (cytosol)
   Genes: CylT024712-RA or CylT028751-RA
   Note: Reaction included by getModelFromHomology

304. Phospholipid: diacylglycerol acyltransferase (18:2(9Z,12Z)/16:0/16:1(9Z))
   1,2-Diacyl-sn-glycerol(18:2(9Z,12Z)/16:0) + Phosphatidylethanolamine(18:2(9Z,12Z)/16:1(9Z)) => 1-18:2(9Z,12Z)-2-lysophosphatidylethanolamine + Triacylglycerol (18:2(9Z,12Z)/16:0/16:1(9Z))  (cytosol)
   Genes: CylT024712-RA or CylT028751-RA
   Note: Reaction included by getModelFromHomology

305. Phospholipid: diacylglycerol acyltransferase (14:0/20:5(5Z,8Z,11Z,14Z,17Z)/22:6(4Z,7Z,10Z,13Z,16Z,19Z))
   1,2-Diacyl-sn-glycerol(14:0/20:5(5Z,8Z,11Z,14Z,17Z)) + Phosphatidylcholine(14:0/22:6(4Z,7Z,10Z,13Z,16Z,19Z)) => 1-14:0-2-lysophosphatidylcholine + Triacylglycerol (14:0/20:5(5Z,8Z,11Z,14Z,17Z)/22:6(4Z,7Z,10Z,13Z,16Z,19Z))  (cytosol)
   Genes: CylT024712-RA or CylT028751-RA
   Note: Reaction included by getModelFromHomology

306. Phospholipid: diacylglycerol acyltransferase (14:0/20:5(5Z,8Z,11Z,14Z,17Z)/22:6(4Z,7Z,10Z,13Z,16Z,19Z))
   1,2-Diacyl-sn-glycerol(14:0/20:5(5Z,8Z,11Z,14Z,17Z)) + Phosphatidylcholine(16:0/22:6(4Z,7Z,10Z,13Z,16Z,19Z)) => 1-16:0-2-lysophosphatidylcholine + Triacylglycerol (14:0/20:5(5Z,8Z,11Z,14Z,17Z)/22:6(4Z,7Z,10Z,13Z,16Z,19Z))  (cytosol)
   Genes: CylT024712-RA or CylT028751-RA
   Note: Reaction included by getModelFromHomology

307. Phospholipid: diacylglycerol acyltransferase (14:0/20:5(5Z,8Z,11Z,14Z,17Z)/22:6(4Z,7Z,10Z,13Z,16Z,19Z))
   1,2-Diacyl-sn-glycerol(14:0/20:5(5Z,8Z,11Z,14Z,17Z)) + Phosphatidylcholine(16:1(9Z)/22:6(4Z,7Z,10Z,13Z,16Z,19Z)) => 1-16:1(9Z)-2-lysophosphatidylcholine + Triacylglycerol (14:0/20:5(5Z,8Z,11Z,14Z,17Z)/22:6(4Z,7Z,10Z,13Z,16Z,19Z))  (cytosol)
   Genes: CylT024712-RA or CylT028751-RA
   Note: Reaction included by getModelFromHomology

308. Phospholipid: diacylglycerol acyltransferase (14:0/20:5(5Z,8Z,11Z,14Z,17Z)/22:6(4Z,7Z,10Z,13Z,16Z,19Z))
   1,2-Diacyl-sn-glycerol(14:0/20:5(5Z,8Z,11Z,14Z,17Z)) + Phosphatidylcholine(18:0/22:6(4Z,7Z,10Z,13Z,16Z,19Z)) => 1-18:0-2-lysophosphatidylcholine + Triacylglycerol (14:0/20:5(5Z,8Z,11Z,14Z,17Z)/22:6(4Z,7Z,10Z,13Z,16Z,19Z))  (cytosol)
   Genes: CylT024712-RA or CylT028751-RA
   Note: Reaction included by getModelFromHomology

309. Phospholipid: diacylglycerol acyltransferase (14:0/20:5(5Z,8Z,11Z,14Z,17Z)/22:6(4Z,7Z,10Z,13Z,16Z,19Z))
   1,2-Diacyl-sn-glycerol(14:0/20:5(5Z,8Z,11Z,14Z,17Z)) + Phosphatidylcholine(18:1(9Z)/22:6(4Z,7Z,10Z,13Z,16Z,19Z)) => 1-18:1(9Z)-2-lysophosphatidylcholine + Triacylglycerol (14:0/20:5(5Z,8Z,11Z,14Z,17Z)/22:6(4Z,7Z,10Z,13Z,16Z,19Z))  (cytosol)
   Genes: CylT024712-RA or CylT028751-RA
   Note: Reaction included by getModelFromHomology

310. Phospholipid: diacylglycerol acyltransferase (14:0/20:5(5Z,8Z,11Z,14Z,17Z)/22:6(4Z,7Z,10Z,13Z,16Z,19Z))
   1,2-Diacyl-sn-glycerol(14:0/20:5(5Z,8Z,11Z,14Z,17Z)) + Phosphatidylcholine(20:5(5Z,8Z,11Z,14Z,17Z)/22:6(4Z,7Z,10Z,13Z,16Z,19Z)) => 1-20:5(5Z,8Z,11Z,14Z,17Z)-2-lysophosphatidylcholine + Triacylglycerol (14:0/20:5(5Z,8Z,11Z,14Z,17Z)/22:6(4Z,7Z,10Z,13Z,16Z,19Z))  (cytosol)
   Genes: CylT024712-RA or CylT028751-RA
   Note: Reaction included by getModelFromHomology

311. Phospholipid: diacylglycerol acyltransferase (14:0/20:5(5Z,8Z,11Z,14Z,17Z)/22:6(4Z,7Z,10Z,13Z,16Z,19Z))
   1,2-Diacyl-sn-glycerol(14:0/20:5(5Z,8Z,11Z,14Z,17Z)) + Phosphatidylcholine(22:6(4Z,7Z,10Z,13Z,16Z,19Z)/22:6(4Z,7Z,10Z,13Z,16Z,19Z)) => 1-22:6(4Z,7Z,10Z,13Z,16Z,19Z)-2-lysophosphatidylcholine + Triacylglycerol (14:0/20:5(5Z,8Z,11Z,14Z,17Z)/22:6(4Z,7Z,10Z,13Z,16Z,19Z))  (cytosol)
   Genes: CylT024712-RA or CylT028751-RA
   Note: Reaction included by getModelFromHomology

312. Phospholipid: diacylglycerol acyltransferase (14:0/20:5(5Z,8Z,11Z,14Z,17Z)/22:6(4Z,7Z,10Z,13Z,16Z,19Z))
   1,2-Diacyl-sn-glycerol(14:0/20:5(5Z,8Z,11Z,14Z,17Z)) + Phosphatidylcholine(18:2(9Z,12Z)/22:6(4Z,7Z,10Z,13Z,16Z,19Z)) => 1-18:2(9Z,12Z)-2-lysophosphatidylcholine + Triacylglycerol (14:0/20:5(5Z,8Z,11Z,14Z,17Z)/22:6(4Z,7Z,10Z,13Z,16Z,19Z))  (cytosol)
   Genes: CylT024712-RA or CylT028751-RA
   Note: Reaction included by getModelFromHomology

313. Phospholipid: diacylglycerol acyltransferase (14:0/20:5(5Z,8Z,11Z,14Z,17Z)/22:6(4Z,7Z,10Z,13Z,16Z,19Z))
   1,2-Diacyl-sn-glycerol(14:0/20:5(5Z,8Z,11Z,14Z,17Z)) + Phosphatidylethanolamine(14:0/22:6(4Z,7Z,10Z,13Z,16Z,19Z)) => 1-Acyl-sn-glycero-3-phosphoethanolamine (n-C14:0) + Triacylglycerol (14:0/20:5(5Z,8Z,11Z,14Z,17Z)/22:6(4Z,7Z,10Z,13Z,16Z,19Z))  (cytosol)
   Genes: CylT024712-RA or CylT028751-RA
   Note: Reaction included by getModelFromHomology

314. Phospholipid: diacylglycerol acyltransferase (14:0/20:5(5Z,8Z,11Z,14Z,17Z)/22:6(4Z,7Z,10Z,13Z,16Z,19Z))
   1,2-Diacyl-sn-glycerol(14:0/20:5(5Z,8Z,11Z,14Z,17Z)) + Phosphatidylethanolamine(16:0/22:6(4Z,7Z,10Z,13Z,16Z,19Z)) => 1-Acyl-sn-glycero-3-phosphoethanolamine (n-C16:0) + Triacylglycerol (14:0/20:5(5Z,8Z,11Z,14Z,17Z)/22:6(4Z,7Z,10Z,13Z,16Z,19Z))  (cytosol)
   Genes: CylT024712-RA or CylT028751-RA
   Note: Reaction included by getModelFromHomology

315. Phospholipid: diacylglycerol acyltransferase (14:0/20:5(5Z,8Z,11Z,14Z,17Z)/22:6(4Z,7Z,10Z,13Z,16Z,19Z))
   1,2-Diacyl-sn-glycerol(14:0/20:5(5Z,8Z,11Z,14Z,17Z)) + Phosphatidylethanolamine(16:1(9Z)/22:6(4Z,7Z,10Z,13Z,16Z,19Z)) => 1-Acyl-sn-glycero-3-phosphoethanolamine (n-C16:1) + Triacylglycerol (14:0/20:5(5Z,8Z,11Z,14Z,17Z)/22:6(4Z,7Z,10Z,13Z,16Z,19Z))  (cytosol)
   Genes: CylT024712-RA or CylT028751-RA
   Note: Reaction included by getModelFromHomology

316. Phospholipid: diacylglycerol acyltransferase (14:0/20:5(5Z,8Z,11Z,14Z,17Z)/22:6(4Z,7Z,10Z,13Z,16Z,19Z))
   1,2-Diacyl-sn-glycerol(14:0/20:5(5Z,8Z,11Z,14Z,17Z)) + Phosphatidylethanolamine(18:0/22:6(4Z,7Z,10Z,13Z,16Z,19Z)) => 1-Acyl-sn-glycero-3-phosphoethanolamine (n-C18:0) + Triacylglycerol (14:0/20:5(5Z,8Z,11Z,14Z,17Z)/22:6(4Z,7Z,10Z,13Z,16Z,19Z))  (cytosol)
   Genes: CylT024712-RA or CylT028751-RA
   Note: Reaction included by getModelFromHomology

317. Phospholipid: diacylglycerol acyltransferase (14:0/20:5(5Z,8Z,11Z,14Z,17Z)/22:6(4Z,7Z,10Z,13Z,16Z,19Z))
   1,2-Diacyl-sn-glycerol(14:0/20:5(5Z,8Z,11Z,14Z,17Z)) + Phosphatidylethanolamine(18:1(9Z)/22:6(4Z,7Z,10Z,13Z,16Z,19Z)) => 1-Acyl-sn-glycero-3-phosphoethanolamine (n-C18:1) + Triacylglycerol (14:0/20:5(5Z,8Z,11Z,14Z,17Z)/22:6(4Z,7Z,10Z,13Z,16Z,19Z))  (cytosol)
   Genes: CylT024712-RA or CylT028751-RA
   Note: Reaction included by getModelFromHomology

318. Phospholipid: diacylglycerol acyltransferase (14:0/20:5(5Z,8Z,11Z,14Z,17Z)/22:6(4Z,7Z,10Z,13Z,16Z,19Z))
   1,2-Diacyl-sn-glycerol(14:0/20:5(5Z,8Z,11Z,14Z,17Z)) + Phosphatidylethanolamine(20:5(5Z,8Z,11Z,14Z,17Z)/22:6(4Z,7Z,10Z,13Z,16Z,19Z)) => 1-20:5(5Z,8Z,11Z,14Z,17Z)-2-lysophosphatidylethanolamine + Triacylglycerol (14:0/20:5(5Z,8Z,11Z,14Z,17Z)/22:6(4Z,7Z,10Z,13Z,16Z,19Z))  (cytosol)
   Genes: CylT024712-RA or CylT028751-RA
   Note: Reaction included by getModelFromHomology

319. Phospholipid: diacylglycerol acyltransferase (14:0/20:5(5Z,8Z,11Z,14Z,17Z)/22:6(4Z,7Z,10Z,13Z,16Z,19Z))
   1,2-Diacyl-sn-glycerol(14:0/20:5(5Z,8Z,11Z,14Z,17Z)) + Phosphatidylethanolamine(22:6(4Z,7Z,10Z,13Z,16Z,19Z)/22:6(4Z,7Z,10Z,13Z,16Z,19Z)) => 1-22:6(4Z,7Z,10Z,13Z,16Z,19Z)-2-lysophosphatidylethanolamine + Triacylglycerol (14:0/20:5(5Z,8Z,11Z,14Z,17Z)/22:6(4Z,7Z,10Z,13Z,16Z,19Z))  (cytosol)
   Genes: CylT024712-RA or CylT028751-RA
   Note: Reaction included by getModelFromHomology

320. Phospholipid: diacylglycerol acyltransferase (14:0/20:5(5Z,8Z,11Z,14Z,17Z)/22:6(4Z,7Z,10Z,13Z,16Z,19Z))
   1,2-Diacyl-sn-glycerol(14:0/20:5(5Z,8Z,11Z,14Z,17Z)) + Phosphatidylethanolamine(18:2(9Z,12Z)/22:6(4Z,7Z,10Z,13Z,16Z,19Z)) => 1-18:2(9Z,12Z)-2-lysophosphatidylethanolamine + Triacylglycerol (14:0/20:5(5Z,8Z,11Z,14Z,17Z)/22:6(4Z,7Z,10Z,13Z,16Z,19Z))  (cytosol)
   Genes: CylT024712-RA or CylT028751-RA
   Note: Reaction included by getModelFromHomology

321. Phospholipid: diacylglycerol acyltransferase (14:0/20:5(5Z,8Z,11Z,14Z,17Z)/18:2(9Z,12Z))
   1,2-Diacyl-sn-glycerol(14:0/20:5(5Z,8Z,11Z,14Z,17Z)) + Phosphatidylcholine(14:0/18:2(9Z,12Z)) => 1-14:0-2-lysophosphatidylcholine + Triacylglycerol (14:0/20:5(5Z,8Z,11Z,14Z,17Z)/18:2(9Z,12Z))  (cytosol)
   Genes: CylT024712-RA or CylT028751-RA
   Note: Reaction included by getModelFromHomology

322. Phospholipid: diacylglycerol acyltransferase (14:0/20:5(5Z,8Z,11Z,14Z,17Z)/18:2(9Z,12Z))
   1,2-Diacyl-sn-glycerol(14:0/20:5(5Z,8Z,11Z,14Z,17Z)) + Phosphatidylcholine(16:0/18:2(9Z,12Z)) => 1-16:0-2-lysophosphatidylcholine + Triacylglycerol (14:0/20:5(5Z,8Z,11Z,14Z,17Z)/18:2(9Z,12Z))  (cytosol)
   Genes: CylT024712-RA or CylT028751-RA
   Note: Reaction included by getModelFromHomology

323. Phospholipid: diacylglycerol acyltransferase (14:0/20:5(5Z,8Z,11Z,14Z,17Z)/18:2(9Z,12Z))
   1,2-Diacyl-sn-glycerol(14:0/20:5(5Z,8Z,11Z,14Z,17Z)) + Phosphatidylcholine(16:1(9Z)/18:2(9Z,12Z)) => 1-16:1(9Z)-2-lysophosphatidylcholine + Triacylglycerol (14:0/20:5(5Z,8Z,11Z,14Z,17Z)/18:2(9Z,12Z))  (cytosol)
   Genes: CylT024712-RA or CylT028751-RA
   Note: Reaction included by getModelFromHomology

324. Phospholipid: diacylglycerol acyltransferase (14:0/20:5(5Z,8Z,11Z,14Z,17Z)/18:2(9Z,12Z))
   1,2-Diacyl-sn-glycerol(14:0/20:5(5Z,8Z,11Z,14Z,17Z)) + Phosphatidylcholine(18:0/18:2(9Z,12Z)) => 1-18:0-2-lysophosphatidylcholine + Triacylglycerol (14:0/20:5(5Z,8Z,11Z,14Z,17Z)/18:2(9Z,12Z))  (cytosol)
   Genes: CylT024712-RA or CylT028751-RA
   Note: Reaction included by getModelFromHomology

325. Phospholipid: diacylglycerol acyltransferase (14:0/20:5(5Z,8Z,11Z,14Z,17Z)/18:2(9Z,12Z))
   1,2-Diacyl-sn-glycerol(14:0/20:5(5Z,8Z,11Z,14Z,17Z)) + Phosphatidylcholine(18:2(9Z,12Z)/18:2(9Z,12Z)) => 1-18:2(9Z,12Z)-2-lysophosphatidylcholine + Triacylglycerol (14:0/20:5(5Z,8Z,11Z,14Z,17Z)/18:2(9Z,12Z))  (cytosol)
   Genes: CylT024712-RA or CylT028751-RA
   Note: Reaction included by getModelFromHomology

326. Phospholipid: diacylglycerol acyltransferase (14:0/20:5(5Z,8Z,11Z,14Z,17Z)/18:2(9Z,12Z))
   1,2-Diacyl-sn-glycerol(14:0/20:5(5Z,8Z,11Z,14Z,17Z)) + Phosphatidylcholine(18:1(9Z)/18:2(9Z,12Z)) => 1-18:1(9Z)-2-lysophosphatidylcholine + Triacylglycerol (14:0/20:5(5Z,8Z,11Z,14Z,17Z)/18:2(9Z,12Z))  (cytosol)
   Genes: CylT024712-RA or CylT028751-RA
   Note: Reaction included by getModelFromHomology

327. Phospholipid: diacylglycerol acyltransferase (14:0/20:5(5Z,8Z,11Z,14Z,17Z)/18:2(9Z,12Z))
   1,2-Diacyl-sn-glycerol(14:0/20:5(5Z,8Z,11Z,14Z,17Z)) + Phosphatidylcholine(20:5(5Z,8Z,11Z,14Z,17Z)/18:2(9Z,12Z)) => 1-20:5(5Z,8Z,11Z,14Z,17Z)-2-lysophosphatidylcholine + Triacylglycerol (14:0/20:5(5Z,8Z,11Z,14Z,17Z)/18:2(9Z,12Z))  (cytosol)
   Genes: CylT024712-RA or CylT028751-RA
   Note: Reaction included by getModelFromHomology

328. Phospholipid: diacylglycerol acyltransferase (14:0/20:5(5Z,8Z,11Z,14Z,17Z)/18:2(9Z,12Z))
   1,2-Diacyl-sn-glycerol(14:0/20:5(5Z,8Z,11Z,14Z,17Z)) + Phosphatidylcholine(22:6(4Z,7Z,10Z,13Z,16Z,19Z)/18:2(9Z,12Z)) => 1-22:6(4Z,7Z,10Z,13Z,16Z,19Z)-2-lysophosphatidylcholine + Triacylglycerol (14:0/20:5(5Z,8Z,11Z,14Z,17Z)/18:2(9Z,12Z))  (cytosol)
   Genes: CylT024712-RA or CylT028751-RA
   Note: Reaction included by getModelFromHomology

329. Phospholipid: diacylglycerol acyltransferase (14:0/20:5(5Z,8Z,11Z,14Z,17Z)/18:2(9Z,12Z))
   1,2-Diacyl-sn-glycerol(14:0/20:5(5Z,8Z,11Z,14Z,17Z)) + Phosphatidylethanolamine(14:0/18:2(9Z,12Z)) => 1-Acyl-sn-glycero-3-phosphoethanolamine (n-C14:0) + Triacylglycerol (14:0/20:5(5Z,8Z,11Z,14Z,17Z)/18:2(9Z,12Z))  (cytosol)
   Genes: CylT024712-RA or CylT028751-RA
   Note: Reaction included by getModelFromHomology

330. Phospholipid: diacylglycerol acyltransferase (14:0/20:5(5Z,8Z,11Z,14Z,17Z)/18:2(9Z,12Z))
   1,2-Diacyl-sn-glycerol(14:0/20:5(5Z,8Z,11Z,14Z,17Z)) + Phosphatidylethanolamine(16:0/18:2(9Z,12Z)) => 1-Acyl-sn-glycero-3-phosphoethanolamine (n-C16:0) + Triacylglycerol (14:0/20:5(5Z,8Z,11Z,14Z,17Z)/18:2(9Z,12Z))  (cytosol)
   Genes: CylT024712-RA or CylT028751-RA
   Note: Reaction included by getModelFromHomology

331. Phospholipid: diacylglycerol acyltransferase (14:0/20:5(5Z,8Z,11Z,14Z,17Z)/18:2(9Z,12Z))
   1,2-Diacyl-sn-glycerol(14:0/20:5(5Z,8Z,11Z,14Z,17Z)) + Phosphatidylethanolamine(16:1(9Z)/18:2(9Z,12Z)) => 1-Acyl-sn-glycero-3-phosphoethanolamine (n-C16:1) + Triacylglycerol (14:0/20:5(5Z,8Z,11Z,14Z,17Z)/18:2(9Z,12Z))  (cytosol)
   Genes: CylT024712-RA or CylT028751-RA
   Note: Reaction included by getModelFromHomology

332. Phospholipid: diacylglycerol acyltransferase (14:0/20:5(5Z,8Z,11Z,14Z,17Z)/18:2(9Z,12Z))
   1,2-Diacyl-sn-glycerol(14:0/20:5(5Z,8Z,11Z,14Z,17Z)) + Phosphatidylethanolamine(18:0/18:2(9Z,12Z)) => 1-Acyl-sn-glycero-3-phosphoethanolamine (n-C18:0) + Triacylglycerol (14:0/20:5(5Z,8Z,11Z,14Z,17Z)/18:2(9Z,12Z))  (cytosol)
   Genes: CylT024712-RA or CylT028751-RA
   Note: Reaction included by getModelFromHomology

333. Phospholipid: diacylglycerol acyltransferase (14:0/20:5(5Z,8Z,11Z,14Z,17Z)/18:2(9Z,12Z))
   1,2-Diacyl-sn-glycerol(14:0/20:5(5Z,8Z,11Z,14Z,17Z)) + Phosphatidylethanolamine(18:2(9Z,12Z)/18:2(9Z,12Z)) => 1-18:2(9Z,12Z)-2-lysophosphatidylethanolamine + Triacylglycerol (14:0/20:5(5Z,8Z,11Z,14Z,17Z)/18:2(9Z,12Z))  (cytosol)
   Genes: CylT024712-RA or CylT028751-RA
   Note: Reaction included by getModelFromHomology

334. Phospholipid: diacylglycerol acyltransferase (14:0/20:5(5Z,8Z,11Z,14Z,17Z)/18:2(9Z,12Z))
   1,2-Diacyl-sn-glycerol(14:0/20:5(5Z,8Z,11Z,14Z,17Z)) + Phosphatidylethanolamine(18:1(9Z)/18:2(9Z,12Z)) => 1-Acyl-sn-glycero-3-phosphoethanolamine (n-C18:1) + Triacylglycerol (14:0/20:5(5Z,8Z,11Z,14Z,17Z)/18:2(9Z,12Z))  (cytosol)
   Genes: CylT024712-RA or CylT028751-RA
   Note: Reaction included by getModelFromHomology

335. Phospholipid: diacylglycerol acyltransferase (14:0/20:5(5Z,8Z,11Z,14Z,17Z)/18:2(9Z,12Z))
   1,2-Diacyl-sn-glycerol(14:0/20:5(5Z,8Z,11Z,14Z,17Z)) + Phosphatidylethanolamine(20:5(5Z,8Z,11Z,14Z,17Z)/18:2(9Z,12Z)) => 1-20:5(5Z,8Z,11Z,14Z,17Z)-2-lysophosphatidylethanolamine + Triacylglycerol (14:0/20:5(5Z,8Z,11Z,14Z,17Z)/18:2(9Z,12Z))  (cytosol)
   Genes: CylT024712-RA or CylT028751-RA
   Note: Reaction included by getModelFromHomology

336. Phospholipid: diacylglycerol acyltransferase (14:0/20:5(5Z,8Z,11Z,14Z,17Z)/18:2(9Z,12Z))
   1,2-Diacyl-sn-glycerol(14:0/20:5(5Z,8Z,11Z,14Z,17Z)) + Phosphatidylethanolamine(22:6(4Z,7Z,10Z,13Z,16Z,19Z)/18:2(9Z,12Z)) => 1-22:6(4Z,7Z,10Z,13Z,16Z,19Z)-2-lysophosphatidylethanolamine + Triacylglycerol (14:0/20:5(5Z,8Z,11Z,14Z,17Z)/18:2(9Z,12Z))  (cytosol)
   Genes: CylT024712-RA or CylT028751-RA
   Note: Reaction included by getModelFromHomology

337. Phospholipid: diacylglycerol acyltransferase (18:1(9Z)/20:5(5Z,8Z,11Z,14Z,17Z)/22:6(4Z,7Z,10Z,13Z,16Z,19Z))
   1,2-Diacyl-sn-glycerol(18:1(9Z)/20:5(5Z,8Z,11Z,14Z,17Z)) + Phosphatidylcholine(14:0/22:6(4Z,7Z,10Z,13Z,16Z,19Z)) => 1-14:0-2-lysophosphatidylcholine + Triacylglycerol (18:1(9Z)/20:5(5Z,8Z,11Z,14Z,17Z)/22:6(4Z,7Z,10Z,13Z,16Z,19Z))  (cytosol)
   Genes: CylT024712-RA or CylT028751-RA
   Note: Reaction included by getModelFromHomology

338. Phospholipid: diacylglycerol acyltransferase (18:1(9Z)/20:5(5Z,8Z,11Z,14Z,17Z)/22:6(4Z,7Z,10Z,13Z,16Z,19Z))
   1,2-Diacyl-sn-glycerol(18:1(9Z)/20:5(5Z,8Z,11Z,14Z,17Z)) + Phosphatidylcholine(16:0/22:6(4Z,7Z,10Z,13Z,16Z,19Z)) => 1-16:0-2-lysophosphatidylcholine + Triacylglycerol (18:1(9Z)/20:5(5Z,8Z,11Z,14Z,17Z)/22:6(4Z,7Z,10Z,13Z,16Z,19Z))  (cytosol)
   Genes: CylT024712-RA or CylT028751-RA
   Note: Reaction included by getModelFromHomology

339. Phospholipid: diacylglycerol acyltransferase (18:1(9Z)/20:5(5Z,8Z,11Z,14Z,17Z)/22:6(4Z,7Z,10Z,13Z,16Z,19Z))
   1,2-Diacyl-sn-glycerol(18:1(9Z)/20:5(5Z,8Z,11Z,14Z,17Z)) + Phosphatidylcholine(16:1(9Z)/22:6(4Z,7Z,10Z,13Z,16Z,19Z)) => 1-16:1(9Z)-2-lysophosphatidylcholine + Triacylglycerol (18:1(9Z)/20:5(5Z,8Z,11Z,14Z,17Z)/22:6(4Z,7Z,10Z,13Z,16Z,19Z))  (cytosol)
   Genes: CylT024712-RA or CylT028751-RA
   Note: Reaction included by getModelFromHomology

340. Phospholipid: diacylglycerol acyltransferase (18:1(9Z)/20:5(5Z,8Z,11Z,14Z,17Z)/22:6(4Z,7Z,10Z,13Z,16Z,19Z))
   1,2-Diacyl-sn-glycerol(18:1(9Z)/20:5(5Z,8Z,11Z,14Z,17Z)) + Phosphatidylcholine(18:0/22:6(4Z,7Z,10Z,13Z,16Z,19Z)) => 1-18:0-2-lysophosphatidylcholine + Triacylglycerol (18:1(9Z)/20:5(5Z,8Z,11Z,14Z,17Z)/22:6(4Z,7Z,10Z,13Z,16Z,19Z))  (cytosol)
   Genes: CylT024712-RA or CylT028751-RA
   Note: Reaction included by getModelFromHomology

341. Phospholipid: diacylglycerol acyltransferase (18:1(9Z)/20:5(5Z,8Z,11Z,14Z,17Z)/22:6(4Z,7Z,10Z,13Z,16Z,19Z))
   1,2-Diacyl-sn-glycerol(18:1(9Z)/20:5(5Z,8Z,11Z,14Z,17Z)) + Phosphatidylcholine(18:1(9Z)/22:6(4Z,7Z,10Z,13Z,16Z,19Z)) => 1-18:1(9Z)-2-lysophosphatidylcholine + Triacylglycerol (18:1(9Z)/20:5(5Z,8Z,11Z,14Z,17Z)/22:6(4Z,7Z,10Z,13Z,16Z,19Z))  (cytosol)
   Genes: CylT024712-RA or CylT028751-RA
   Note: Reaction included by getModelFromHomology

342. Phospholipid: diacylglycerol acyltransferase (18:1(9Z)/20:5(5Z,8Z,11Z,14Z,17Z)/22:6(4Z,7Z,10Z,13Z,16Z,19Z))
   1,2-Diacyl-sn-glycerol(18:1(9Z)/20:5(5Z,8Z,11Z,14Z,17Z)) + Phosphatidylcholine(20:5(5Z,8Z,11Z,14Z,17Z)/22:6(4Z,7Z,10Z,13Z,16Z,19Z)) => 1-20:5(5Z,8Z,11Z,14Z,17Z)-2-lysophosphatidylcholine + Triacylglycerol (18:1(9Z)/20:5(5Z,8Z,11Z,14Z,17Z)/22:6(4Z,7Z,10Z,13Z,16Z,19Z))  (cytosol)
   Genes: CylT024712-RA or CylT028751-RA
   Note: Reaction included by getModelFromHomology

343. Phospholipid: diacylglycerol acyltransferase (18:1(9Z)/20:5(5Z,8Z,11Z,14Z,17Z)/22:6(4Z,7Z,10Z,13Z,16Z,19Z))
   1,2-Diacyl-sn-glycerol(18:1(9Z)/20:5(5Z,8Z,11Z,14Z,17Z)) + Phosphatidylcholine(22:6(4Z,7Z,10Z,13Z,16Z,19Z)/22:6(4Z,7Z,10Z,13Z,16Z,19Z)) => 1-22:6(4Z,7Z,10Z,13Z,16Z,19Z)-2-lysophosphatidylcholine + Triacylglycerol (18:1(9Z)/20:5(5Z,8Z,11Z,14Z,17Z)/22:6(4Z,7Z,10Z,13Z,16Z,19Z))  (cytosol)
   Genes: CylT024712-RA or CylT028751-RA
   Note: Reaction included by getModelFromHomology

344. Phospholipid: diacylglycerol acyltransferase (18:1(9Z)/20:5(5Z,8Z,11Z,14Z,17Z)/22:6(4Z,7Z,10Z,13Z,16Z,19Z))
   1,2-Diacyl-sn-glycerol(18:1(9Z)/20:5(5Z,8Z,11Z,14Z,17Z)) + Phosphatidylcholine(18:2(9Z,12Z)/22:6(4Z,7Z,10Z,13Z,16Z,19Z)) => 1-18:2(9Z,12Z)-2-lysophosphatidylcholine + Triacylglycerol (18:1(9Z)/20:5(5Z,8Z,11Z,14Z,17Z)/22:6(4Z,7Z,10Z,13Z,16Z,19Z))  (cytosol)
   Genes: CylT024712-RA or CylT028751-RA
   Note: Reaction included by getModelFromHomology

345. Phospholipid: diacylglycerol acyltransferase (18:1(9Z)/20:5(5Z,8Z,11Z,14Z,17Z)/22:6(4Z,7Z,10Z,13Z,16Z,19Z))
   1,2-Diacyl-sn-glycerol(18:1(9Z)/20:5(5Z,8Z,11Z,14Z,17Z)) + Phosphatidylethanolamine(14:0/22:6(4Z,7Z,10Z,13Z,16Z,19Z)) => 1-Acyl-sn-glycero-3-phosphoethanolamine (n-C14:0) + Triacylglycerol (18:1(9Z)/20:5(5Z,8Z,11Z,14Z,17Z)/22:6(4Z,7Z,10Z,13Z,16Z,19Z))  (cytosol)
   Genes: CylT024712-RA or CylT028751-RA
   Note: Reaction included by getModelFromHomology

346. Phospholipid: diacylglycerol acyltransferase (18:1(9Z)/20:5(5Z,8Z,11Z,14Z,17Z)/22:6(4Z,7Z,10Z,13Z,16Z,19Z))
   1,2-Diacyl-sn-glycerol(18:1(9Z)/20:5(5Z,8Z,11Z,14Z,17Z)) + Phosphatidylethanolamine(16:0/22:6(4Z,7Z,10Z,13Z,16Z,19Z)) => 1-Acyl-sn-glycero-3-phosphoethanolamine (n-C16:0) + Triacylglycerol (18:1(9Z)/20:5(5Z,8Z,11Z,14Z,17Z)/22:6(4Z,7Z,10Z,13Z,16Z,19Z))  (cytosol)
   Genes: CylT024712-RA or CylT028751-RA
   Note: Reaction included by getModelFromHomology

347. Phospholipid: diacylglycerol acyltransferase (18:1(9Z)/20:5(5Z,8Z,11Z,14Z,17Z)/22:6(4Z,7Z,10Z,13Z,16Z,19Z))
   1,2-Diacyl-sn-glycerol(18:1(9Z)/20:5(5Z,8Z,11Z,14Z,17Z)) + Phosphatidylethanolamine(16:1(9Z)/22:6(4Z,7Z,10Z,13Z,16Z,19Z)) => 1-Acyl-sn-glycero-3-phosphoethanolamine (n-C16:1) + Triacylglycerol (18:1(9Z)/20:5(5Z,8Z,11Z,14Z,17Z)/22:6(4Z,7Z,10Z,13Z,16Z,19Z))  (cytosol)
   Genes: CylT024712-RA or CylT028751-RA
   Note: Reaction included by getModelFromHomology

348. Phospholipid: diacylglycerol acyltransferase (18:1(9Z)/20:5(5Z,8Z,11Z,14Z,17Z)/22:6(4Z,7Z,10Z,13Z,16Z,19Z))
   1,2-Diacyl-sn-glycerol(18:1(9Z)/20:5(5Z,8Z,11Z,14Z,17Z)) + Phosphatidylethanolamine(18:0/22:6(4Z,7Z,10Z,13Z,16Z,19Z)) => 1-Acyl-sn-glycero-3-phosphoethanolamine (n-C18:0) + Triacylglycerol (18:1(9Z)/20:5(5Z,8Z,11Z,14Z,17Z)/22:6(4Z,7Z,10Z,13Z,16Z,19Z))  (cytosol)
   Genes: CylT024712-RA or CylT028751-RA
   Note: Reaction included by getModelFromHomology

349. Phospholipid: diacylglycerol acyltransferase (18:1(9Z)/20:5(5Z,8Z,11Z,14Z,17Z)/22:6(4Z,7Z,10Z,13Z,16Z,19Z))
   1,2-Diacyl-sn-glycerol(18:1(9Z)/20:5(5Z,8Z,11Z,14Z,17Z)) + Phosphatidylethanolamine(18:1(9Z)/22:6(4Z,7Z,10Z,13Z,16Z,19Z)) => 1-Acyl-sn-glycero-3-phosphoethanolamine (n-C18:1) + Triacylglycerol (18:1(9Z)/20:5(5Z,8Z,11Z,14Z,17Z)/22:6(4Z,7Z,10Z,13Z,16Z,19Z))  (cytosol)
   Genes: CylT024712-RA or CylT028751-RA
   Note: Reaction included by getModelFromHomology

350. Phospholipid: diacylglycerol acyltransferase (18:1(9Z)/20:5(5Z,8Z,11Z,14Z,17Z)/22:6(4Z,7Z,10Z,13Z,16Z,19Z))
   1,2-Diacyl-sn-glycerol(18:1(9Z)/20:5(5Z,8Z,11Z,14Z,17Z)) + Phosphatidylethanolamine(20:5(5Z,8Z,11Z,14Z,17Z)/22:6(4Z,7Z,10Z,13Z,16Z,19Z)) => 1-20:5(5Z,8Z,11Z,14Z,17Z)-2-lysophosphatidylethanolamine + Triacylglycerol (18:1(9Z)/20:5(5Z,8Z,11Z,14Z,17Z)/22:6(4Z,7Z,10Z,13Z,16Z,19Z))  (cytosol)
   Genes: CylT024712-RA or CylT028751-RA
   Note: Reaction included by getModelFromHomology

351. Phospholipid: diacylglycerol acyltransferase (18:1(9Z)/20:5(5Z,8Z,11Z,14Z,17Z)/22:6(4Z,7Z,10Z,13Z,16Z,19Z))
   1,2-Diacyl-sn-glycerol(18:1(9Z)/20:5(5Z,8Z,11Z,14Z,17Z)) + Phosphatidylethanolamine(22:6(4Z,7Z,10Z,13Z,16Z,19Z)/22:6(4Z,7Z,10Z,13Z,16Z,19Z)) => 1-22:6(4Z,7Z,10Z,13Z,16Z,19Z)-2-lysophosphatidylethanolamine + Triacylglycerol (18:1(9Z)/20:5(5Z,8Z,11Z,14Z,17Z)/22:6(4Z,7Z,10Z,13Z,16Z,19Z))  (cytosol)
   Genes: CylT024712-RA or CylT028751-RA
   Note: Reaction included by getModelFromHomology

352. Phospholipid: diacylglycerol acyltransferase (18:1(9Z)/20:5(5Z,8Z,11Z,14Z,17Z)/22:6(4Z,7Z,10Z,13Z,16Z,19Z))
   1,2-Diacyl-sn-glycerol(18:1(9Z)/20:5(5Z,8Z,11Z,14Z,17Z)) + Phosphatidylethanolamine(18:2(9Z,12Z)/22:6(4Z,7Z,10Z,13Z,16Z,19Z)) => 1-18:2(9Z,12Z)-2-lysophosphatidylethanolamine + Triacylglycerol (18:1(9Z)/20:5(5Z,8Z,11Z,14Z,17Z)/22:6(4Z,7Z,10Z,13Z,16Z,19Z))  (cytosol)
   Genes: CylT024712-RA or CylT028751-RA
   Note: Reaction included by getModelFromHomology

353. Phospholipid: diacylglycerol acyltransferase (16:1(9Z)/16:0/18:2(9Z,12Z))
   1,2-Diacyl-sn-glycerol(16:1(9Z)/16:0) + Phosphatidylcholine(14:0/18:2(9Z,12Z)) => 1-14:0-2-lysophosphatidylcholine + Triacylglycerol (16:1(9Z)/16:0/18:2(9Z,12Z))  (cytosol)
   Genes: CylT024712-RA or CylT028751-RA
   Note: Reaction included by getModelFromHomology

Subsystem: Triacylglycerol biosynthesis